# Cardiolipin Biosynthesis CL(a-13:0/a-17:0/i-15:0/i-17:0)[rac] (SMP0418857)

Organism: Mus musculus
Category: Metabolite Pathway / Metabolic

## Summary
Cardiolipin (CL) is an important component of the inner mitochondrial membrane where it constitutes about 20% of the total lipid composition. It is essential for the optimal function of numerous enzymes that are involved in mitochondrial energy metabolism (Wikipedia). Cardiolipin biosynthesis occurs mainly in the mitochondria, but there also exists an alternative synthesis route for CDP-diacylglycerol that takes place in the endoplasmic reticulum. This second route may supplement this pathway. All membrane-localized enzymes are coloured dark green in the image. First, dihydroxyacetone phosphate (or glycerone phosphate) from glycolysis is used by the cytosolic enzyme glycerol-3-phosphate dehydrogenase [NAD(+)] to synthesize sn-glycerol 3-phosphate. Second, the mitochondrial outer membrane enzyme glycerol-3-phosphate acyltransferase esterifies an acyl-group to the sn-1 position of sn-glycerol 3-phosphate to form 1-acyl-sn-glycerol 3-phosphate (lysophosphatidic acid or LPA). Third, the enzyme 1-acyl-sn-glycerol-3-phosphate acyltransferase converts LPA into phosphatidic acid (PA or 1,2-diacyl-sn-glycerol 3-phosphate) by esterifying an acyl-group to the sn-2 position of the glycerol backbone. PA is then transferred to the inner mitochondrial membrane to continue cardiolipin synthesis. Fourth, magnesium-dependent phosphatidate cytidylyltransferase catalyzes the conversion of PA into CDP-diacylglycerol. Fifth, CDP-diacylglycerol--glycerol-3-phosphate 3-phosphatidyltransferase synthesizes phosphatidylglycerophosphate (PGP). Sixth, phosphatidylglycerophosphatase and protein-tyrosine phosphatase dephosphorylates PGP to form phosphatidylglycerol (PG). Last, cardiolipin synthase catalyzes the synthesis of cardiolipin by transferring a phosphatidyl group from a second CDP-diacylglycerol to PG. It requires a divalent metal cation cofactor.

## References
PMID 3027100, PMID 3755721, PMID 3015943, PMID 1721057, PMID 16682971, PMID 16141072